Valine, leucine and isoleucine degradation in Thermobispora bispora DSM 43833
Subsystem of KBase model GCF_000092645.1, a genome-scale metabolic model of Thermobispora bispora DSM 43833. It holds 24 reactions and 27 genes.
The model file names no subsystems; reactions are grouped by the subsystem or pathway that their identifiers have in BiGG, VMH, KEGG or MetaCyc, so a group may be only a fragment of its pathway.

1. (2S,3S)-3-hydroxy-2-methylbutanoyl-CoA:NAD+ oxidoreductase, EC 1.1.1.178, 1.1.1.35
   NAD + 2-methyl-3-hydroxy-butyryl-CoA ⇌ NADH + H+ + 2-Methylacetoacetyl-CoA  (cytosol)
   Genes: TBIS_RS11240

2. acetyl-CoA:propanoyl-CoA 2-C-acetyltransferase, EC 2.3.1.16, 2.3.1.9
   Acetyl-CoA + Propionyl-CoA ⇌ CoA + 2-Methylacetoacetyl-CoA  (cytosol)
   Genes: TBIS_RS02650 and TBIS_RS11235 and TBIS_RS02170 and TBIS_RS04570 and TBIS_RS15495

3. 2-methylpropanoyl-CoA:enzyme N6-(dihydrolipoyl)lysine S-(2-methylpropanoyl)transferase, EC 2.3.1.168
   Dihydrolipoamide + Isobutyryl-CoA ⇌ CoA + S-(2-Methylpropionyl)-dihydrolipoamide  (cytosol)
   Genes: TBIS_RS16565 and TBIS_RS06355

4. rxn07431, EC 1.2.4.4
   Lipoamide + 2-Methyl-1-hydroxypropyl-TPP ⇌ TPP + S-(2-Methylpropionyl)-dihydrolipoamide  (cytosol)
   Genes: TBIS_RS10730

5. rxn07434, EC 1.2.4.4
   TPP + H+ + 3MOP → CO2 + 2-Methyl-1-hydroxybutyl-TPP  (cytosol)
   Genes: TBIS_RS10730

6. rxn07435, EC 1.2.4.4
   Lipoamide + 2-Methyl-1-hydroxybutyl-TPP ⇌ TPP + S-(2-Methylbutanoyl)-dihydrolipoamide-E  (cytosol)
   Genes: TBIS_RS10730

7. rxn07433, EC 1.2.4.4
   Lipoamide + 3-Methyl-1-hydroxybutyl-TPP ⇌ TPP + S-(3-Methylbutanoyl)-dihydrolipoamide-E  (cytosol)
   Genes: TBIS_RS10730

8. rxn07430, EC 1.2.4.4
   TPP + H+ + 3-Methyl-2-oxobutanoate → CO2 + 2-Methyl-1-hydroxypropyl-TPP  (cytosol)
   Genes: TBIS_RS10730

9. rxn07432, EC 1.2.4.4
   TPP + H+ + 4MOP → CO2 + 3-Methyl-1-hydroxybutyl-TPP  (cytosol)
   Genes: TBIS_RS10730

10. 3-methylbutanoyl-CoA:enzyme N6-(dihydrolipoyl)lysine S-(3-methylbutanoyl)transferase, EC 2.3.1.168
   Dihydrolipoamide + Isovaleryl-CoA ⇌ CoA + S-(3-Methylbutanoyl)-dihydrolipoamide-E  (cytosol)
   Genes: TBIS_RS06355 and TBIS_RS16565

11. (S)-2-methylbutanoyl-CoA:enzyme N6-(dihydrolipoyl)lysine S-(2-methylbutanoyl)transferase, EC 2.3.1.168
   Dihydrolipoamide + 2-Methylbutyryl-CoA ⇌ CoA + S-(2-Methylbutanoyl)-dihydrolipoamide-E  (cytosol)
   Genes: TBIS_RS16565 and TBIS_RS06355

12. (S)-3-Hydroxy-3-methylglutaryl-CoA hydro-lyase (trans-3-methylglutaconyl-CoA-forming), EC 4.2.1.18
   HMG-CoA ⇌ H2O + 3-Methylglutaconyl-CoA  (cytosol)
   Genes: TBIS_RS10670

13. 3-Methylcrotonoyl-CoA:carbon-dioxide ligase (ADP-forming), EC 6.4.1.4
   ATP + H2CO3 + Dimethylacryloyl-CoA ⇌ ADP + Phosphate + H+ + 3-Methylglutaconyl-CoA  (cytosol)
   Genes: TBIS_RS10715 or TBIS_RS10720

14. L-Isoleucine:2-oxoglutarate aminotransferase, EC 2.6.1.42
   2-Oxoglutarate + L-Isoleucine ⇌ L-Glutamate + 3MOP  (cytosol)
   Genes: TBIS_RS13930

15. L-Valine:2-oxoglutarate aminotransferase, EC 2.6.1.42, 2.6.1.6
   2-Oxoglutarate + L-Valine ⇌ L-Glutamate + 3-Methyl-2-oxobutanoate  (cytosol)
   Genes: TBIS_RS13930

16. L-Leucine:2-oxoglutarate aminotransferase, EC 2.6.1.42, 2.6.1.6, 2.6.1.67
   2-Oxoglutarate + L-Leucine ⇌ L-Glutamate + 4MOP  (cytosol)
   Genes: TBIS_RS13930

17. L-leucine:NAD+ oxidoreductase(deaminating), EC 1.4.1.9
   H2O + NAD + L-Leucine ⇌ NADH + NH3 + H+ + 4MOP  (cytosol)
   Genes: TBIS_RS16650

18. L-Valine:NAD+ oxidoreductase(deaminating), EC 1.4.1.-, 1.4.1.23, 1.4.1.9
   H2O + NAD + L-Valine ⇌ NADH + NH3 + H+ + 3-Methyl-2-oxobutanoate  (cytosol)
   Genes: TBIS_RS16650

19. (S)-3-Hydroxyisobutyryl-CoA hydro-lyase, EC 4.2.1.17
   H2O + Methacrylyl-CoA ⇌ (S)-3-Hydroxyisobutyryl-CoA  (cytosol)
   Genes: TBIS_RS15945 and TBIS_RS11240 and TBIS_RS10365 and TBIS_RS14145 and TBIS_RS14985 and TBIS_RS02075 and TBIS_RS10520 and TBIS_RS02585 and TBIS_RS09700

20. (2S,3S)-3-Hydroxy-2-methylbutanoyl-CoA hydro-liase, EC 4.2.1.17
   2-methyl-3-hydroxy-butyryl-CoA ⇌ H2O + Tiglyl-CoA  (cytosol)
   Genes: TBIS_RS15945 and TBIS_RS11240 and TBIS_RS10365 and TBIS_RS14145 and TBIS_RS14985 and TBIS_RS02075 and TBIS_RS10520 and TBIS_RS02585 and TBIS_RS09700

21. Methylmalonyl-CoA epimerase, EC 5.1.99.1
   L-methylmalonyl-CoA ⇌ D-methylmalonyl-CoA  (cytosol)
   Genes: TBIS_RS04565

22. 3-Methylbutanoyl-CoA:(acceptor) 2,3-oxidoreductase, EC 1.3.8.4, 1.3.99.10, 1.3.99.3
   FADH2 + Dimethylacryloyl-CoA → FAD + H+ + Isovaleryl-CoA  (cytosol)
   Genes: TBIS_RS10705

23. L-Alanine:3-oxopropanoate aminotransferase, EC 2.6.1.18
   L-Alanine + 3-Oxo-2-methylpropanoate ⇌ Pyruvate + L-3-Amino-isobutyrate  (cytosol)
   Genes: TBIS_RS04095

24. (R)-Methylmalonyl-CoA CoA-carbonylmutase, EC 5.4.99.2
   L-methylmalonyl-CoA ⇌ Succinyl-CoA  (cytosol)
   Genes: TBIS_RS09515 and TBIS_RS08055